Glutamate metabolism in an organism or community that the file does not name
Subsystem of LF_bin_28_pep (JianfengLiu1/Biohydrogen_GEMs_iMeta), a genome-scale metabolic model of an organism or community that the file does not name. It holds 4 reactions and 4 genes.
The model file names no subsystems; reactions are grouped by the subsystem or pathway that their identifiers have in BiGG, VMH, KEGG or MetaCyc, so a group may be only a fragment of its pathway.

1. Glutaminase, EC 1.4.1.13, 1.4.7.1, 3.5.1.2, 3.5.1.38, 4.3.3.6, 6.3.4.2, 6.3.5.2, 6.3.5.4, 6.3.5.5
   L-Glutamine + H2O → L-Glutamate + Ammonium  (cytosol)
   Genes: LF_bin_28_GM000868 or LF_bin_28_GM001063

2. Glutaminase, EC 1.4.1.13, 1.4.7.1, 3.5.1.2, 3.5.1.38, 4.3.3.6, 6.3.4.2, 6.3.5.2, 6.3.5.4, 6.3.5.5
   L-Glutamine + H2O → L-Glutamate + Ammonium  (periplasm)
   Genes: LF_bin_28_GM000005

3. Glutamate synthase  NADH2, EC 1.4.1.14
   2-Oxoglutarate + L-Glutamine + H+ + Nicotinamide adenine dinucleotide - reduced → 2 L-Glutamate + Nicotinamide adenine dinucleotide  (cytosol)
   Genes: LF_bin_28_GM000504 or LF_bin_28_GM000868

4. Glutamate synthase (NADPH), EC 1.4.1.13
   2-Oxoglutarate + L-Glutamine + H+ + Nicotinamide adenine dinucleotide phosphate - reduced → 2 L-Glutamate + Nicotinamide adenine dinucleotide phosphate  (cytosol)
   Genes: LF_bin_28_GM000504 or LF_bin_28_GM000868